Nucleotides and nucleic acids in an organism or community that the file does not name
Subsystem of SRR9206466.asm1 (Gibbons-Lab/2021_microbiome_course_data), a genome-scale metabolic model of an organism or community that the file does not name. It holds 10 reactions and 6 genes.
The model file names no subsystems; reactions are grouped by the subsystem or pathway that their identifiers have in BiGG, VMH, KEGG or MetaCyc, so a group may be only a fragment of its pathway.

reaction | equation | compartment | EC | gene rule | PMID
3  nucleotidase  guanosine 3  phosphate | Guanosine 3 phosphate + H2O ⇌ Guanosine + Phosphate | cytosol | 3.1.3.6 | k141_951_96 | -
Deoxycytidine kinase | ATP + Deoxycytidine → ADP + DCMP + H+ | cytosol | 2.7.1.145, 2.7.1.213, 2.7.1.74 | k141_1243_32 | -
Deoxyinosine kinase | ATP + Deoxyinosine → ADP + DIMP C10H12N4O7P + H+ | cytosol | - | k141_306_38 | -
NAD kinase  GTP | GTP + NAD+ → GDP + H+ + NADP+ | cytosol | 2.7.1.23 | k141_881_16 | -
NAD kinase  dATP | DATP + NAD+ → DADP + H+ + NADP+ | cytosol | 2.7.1.23 | k141_881_16 | -
NAD kinase  dGTP | DGTP + NAD+ → DGDP + H+ + NADP+ | cytosol | 2.7.1.23 | k141_881_16 | -
NAD kinase  dCTP | DCTP + NAD+ → DCDP + H+ + NADP+ | cytosol | 2.7.1.23 | k141_881_16 | -
NAD kinase  dTTP | DTTP + NAD+ → DTDP + H+ + NADP+ | cytosol | 2.7.1.23 | k141_881_16 | -
Phosphoribosylformylglycinamidine synthase | ATP + N2-Formyl-N1-(5-phospho-D-ribosyl)glycinamide + L-Glutamine + H2O → ADP + 2-(Formamido)-N1-(5-phospho-D-ribosyl)acetamidine + L-Glutamate + 2 H+ + Phosphate | cytosol | 6.3.5.3 | k141_346_20 | -
Phosphoribosylaminoimidazole synthetase | ATP + 2-(Formamido)-N1-(5-phospho-D-ribosyl)acetamidine → ADP + 5-amino-1-(5-phospho-D-ribosyl)imidazole + H+ + Phosphate | cytosol | 6.3.3.1 | k141_346_17 | -

Genes: k141_951_96, k141_1243_32, k141_306_38, k141_881_16, k141_346_17, k141_346_20